Lactobacillus crispatus strain UMNLC3 (Tjmoutinho/Lactobacillus): Reactions with no subsystem (part 1 of 2)
Organism: Lactobacillus crispatus
252 reactions and 181 genes.

1. N-Acyl-L-aspartate amidohydrolase (rxn00390_c), EC 3.5.1.15
   H2O + N-Acyl-L-aspartate <=> L-Aspartate + Carboxylic acid  (cytosol)
   Genes: 47770__SBML_DOTDSBML_DOT__peg_._1091

2. aminopeptidase (rxn12637_c), EC 3.4.13.18
   H2O + gly-asp-L <=> Glycine + L-Aspartate  (cytosol)
   Genes: 47770__SBML_DOTDSBML_DOT__peg_._1240 or 47770__SBML_DOTDSBML_DOT__peg_._612

3. Gly-Phe aminopeptidase (rxn12846_c), EC 3.4.11.2
   H2O + Gly-Phe <=> Glycine + L-Phenylalanine  (cytosol)
   Genes: 47770__SBML_DOTDSBML_DOT__peg_._1240 or 47770__SBML_DOTDSBML_DOT__peg_._612

4. aminopeptidase (rxn12641_c), EC 3.4.13.18
   H2O + L-alanylglycine <=> Glycine + L-Alanine  (cytosol)
   Genes: 47770__SBML_DOTDSBML_DOT__peg_._1240 or 47770__SBML_DOTDSBML_DOT__peg_._612

5. Gly-Try aminopeptidase (rxn12847_c), EC 3.4.11.2
   H2O + Gly-Tyr <=> Glycine + L-Tyrosine  (cytosol)
   Genes: 47770__SBML_DOTDSBML_DOT__peg_._1240 or 47770__SBML_DOTDSBML_DOT__peg_._612

6. aminopeptidase (rxn12646_c), EC 3.4.13.18
   H2O + Gly-Gln <=> Glycine + L-Glutamine  (cytosol)
   Genes: 47770__SBML_DOTDSBML_DOT__peg_._1240 or 47770__SBML_DOTDSBML_DOT__peg_._612

7. Gly-Cys aminopeptidase (rxn12844_c), EC 3.4.11.2
   H2O + Gly-Cys <=> Glycine + L-Cysteine  (cytosol)
   Genes: 47770__SBML_DOTDSBML_DOT__peg_._1240 or 47770__SBML_DOTDSBML_DOT__peg_._612

8. methionyl aminopeptidase (rxn12634_c)
   H2O + gly-glu-L <=> L-Glutamate + Glycine  (cytosol)
   Genes: 47770__SBML_DOTDSBML_DOT__peg_._1240 or 47770__SBML_DOTDSBML_DOT__peg_._612

9. 10-Formyltetrahydrofolate:L-glutamate ligase (ADP-forming) (rxn01210_c), EC 6.3.2.12, 6.3.2.17
   ATP + L-Glutamate + 10-Formyltetrahydrofolate => ADP + Phosphate + H+ + 10-Formyl-THF-L-glutamate  (cytosol)
   Genes: 47770__SBML_DOTDSBML_DOT__peg_._151 and 47770__SBML_DOTDSBML_DOT__peg_._151

10. methionyl aminopeptidase (rxn12640_c)
   H2O + ala-L-glu-L <=> L-Glutamate + L-Alanine  (cytosol)
   Genes: 47770__SBML_DOTDSBML_DOT__peg_._1240 or 47770__SBML_DOTDSBML_DOT__peg_._612

11. 4-Hydroxy-L-glutamate:2-oxoglutarate aminotransferase (rxn02339_c), EC 2.6.1.23
   2-Oxoglutarate + 4-Hydroxy-L-glutamate <=> L-Glutamate + 4-Hydroxy-2-oxoglutarate  (cytosol)
   Genes: 47770__SBML_DOTDSBML_DOT__peg_._925

12. ATP:L-glutamate 1-phosphotransferase (rxn00181_c), EC 2.7.2.13
   ATP + L-Glutamate + H+ <=> ADP + L-Glutamyl 1-phosphate  (cytosol)
   Genes: 47770__SBML_DOTDSBML_DOT__peg_._965

13. GramPositiveBiomass auto biomass (bio1)
   41.2914 ATP + 0.00793966 NAD + 0.00793966 NADP + 0.00793966 CoA + 0.00793966 FAD + 0.00793966 Pyridoxal phosphate + 0.00793966 S-Adenosyl-L-methionine + 0.261005 L-Glutamate + 0.00793966 Heme + 0.00793966 Mn2+ + 0.409331 Glycine + 0.00793966 Zn2+ + 0.267561 L-Alanine + 0.0424026 GTP + 0.323695 L-Lysine + 0.148326 L-Aspartate + 0.00793966 GSH + 0.00793966 Sulfate + 0.193398 L-Arginine + 0.0261242 CTP + 0.261005 L-Glutamine + 0.216753 L-Serine + 0.00793966 TPP + 0.00793966 Cu2+ + 0.113498 L-Methionine + 0.0282247 UTP + 0.00793966 Ca2+ + 0.0544956 L-Tryptophan + 0.176189 L-Phenylalanine + 41.257 H+ + 0.11104 L-Tyrosine + 0.056954 L-Cysteine + 0.00793966 Tetrahydrofolate + 0.00793966 Cl- + 0.34746 L-Leucine + 0.0169702 dATP + 0.00793966 Putrescine + 0.0819482 L-Histidine + 0.161028 L-Proline + 0.148326 L-Asparagine + 0.00793966 Co2+ + 0.307716 L-Valine + 0.186842 L-Threonine + 0.00793966 Calomide + 0.00793966 10-Formyltetrahydrofolate + 0.00793966 K+ + 0.00793966 Riboflavin + 0.00990688 dGTP + 0.00793966 Mg + 0.00793966 Spermidine + 0.270429 L-Isoleucine + 0.00793966 5-Methyltetrahydrofolate + 0.00990688 dCTP + 0.0169702 TTP + 0.00793966 Siroheme + 0.00180606 Bactoprenyl diphosphate + 0.00793966 Fe2+ + 0.00793966 fe3 + 0.00180606 tcam + 0.00793966 ACP + 0.00793966 2-Demethylmenaquinone 8 + 0.00793966 Menaquinone 8 + 0.00858713 phosphatidylethanolamine dioctadecanoyl + 0.00858713 Phosphatidylglycerol dioctadecanoyl + 0.00793966 Ubiquinone-8 + 0.00180606 Peptidoglycan polymer (n subunits) + 0.00180606 glycerol teichoic acid (n=45), linked, unsubstituted + 0.00180606 glycerol teichoic acid (n=45), linked, D-ala substituted + 0.00180606 glycerol teichoic acid (n=45), linked, glucose substituted + 0.00858713 Diisoheptadecanoylphosphatidylethanolamine + 0.00858713 Dianteisoheptadecanoylphosphatidylethanolamine + 0.00858713 Diisoheptadecanoylphosphatidylglycerol + 0.00858713 Dianteisoheptadecanoylphosphatidylglycerol + 0.00180606 Stearoyllipoteichoic acid (n=24), linked, unsubstituted + 0.00180606 Isoheptadecanoyllipoteichoic acid (n=24), linked, unsubstituted + 0.00180606 Anteisoheptadecanoyllipoteichoic acid (n=24), linked, unsubstituted + 0.00180606 Stearoyllipoteichoic acid (n=24), linked, glucose substituted + 0.00180606 Isoheptadecanoyllipoteichoic acid (n=24), linked, glucose substituted + 0.00180606 Anteisoheptadecanoyllipoteichoic acid (n=24), linked, glucose substituted + 0.00180606 Stearoyllipoteichoic acid (n=24), linked, N-acetyl-D-glucosamine + 0.00180606 Isoheptadecanoyllipoteichoic acid (n=24), linked, N-acetyl-D-glucosamine + 0.00180606 Anteisoheptadecanoyllipoteichoic acid (n=24), linked, N-acetyl-D-glucosamine + 0.00180606 Stearoyllipoteichoic acid (n=24), linked, D-alanine substituted + 0.00180606 Isoheptadecanoyllipoteichoic acid (n=24), linked, D-alanine substituted + 0.00180606 Anteisoheptadecanoyllipoteichoic acid (n=24), linked, D-alanine substituted + 0.00858713 Stearoylcardiolipin (B. subtilis) + 0.00858713 Isoheptadecanoylcardiolipin (B. subtilis) + 0.00858713 Anteisoheptadecanoylcardiolipin (B. subtilis) + Protein biosynthesis + DNA replication + RNA transcription => 45.354 H2O + 41.257 ADP + 41.2491 Phosphate + 0.1849 PPi + 0.00793966 Dimethylbenzimidazole + 0.00793966 Cobinamide + Biomass + 0.00793966 apo-ACP + 0.00722423 Peptidoglycan polymer (n-1 subunits)  (cytosol)

14. Peptidoglycan subunit synthesis (rxn10199_c)
   Undecaprenyl-diphospho-N-acetylmuramoyl--N-acetylglucosamine-L-ala-D-glu-meso-2-6-diaminopimeloyl-D-ala-D-ala + Peptidoglycan polymer (n-1 subunits) <=> Bactoprenyl diphosphate + Peptidoglycan polymer (n subunits)  (cytosol)
   Genes: 47770__SBML_DOTDSBML_DOT__peg_._1722 or 47770__SBML_DOTDSBML_DOT__peg_._1872

15. Teichoic acid (unsubstituted) export (rxn10194_c), EC 3.6.3.40
   Prenol-45n teichoic acid + Peptidoglycan polymer (n-1 subunits) => H+ + Undecaprenylphosphate + glycerol teichoic acid (n=45), linked, unsubstituted  (cytosol)

16. Teichoic acid (glucose substituted) export (rxn10195_c), EC 3.6.3.40
   Prenol-45n teichoic acid-glucose substituted + Peptidoglycan polymer (n-1 subunits) => H+ + Undecaprenylphosphate + glycerol teichoic acid (n=45), linked, glucose substituted  (cytosol)

17. Teichoic acid (D-alanine substituted) export (rxn10196_c), EC 3.6.3.40
   Prenol-45n teichoic acid-alanine substituted + Peptidoglycan polymer (n-1 subunits) => H+ + Undecaprenylphosphate + glycerol teichoic acid (n=45), linked, D-ala substituted  (cytosol)

18. methionyl aminopeptidase (rxn12644_c)
   H2O + ala-L-Thr-L <=> L-Alanine + L-Threonine  (cytosol)
   Genes: 47770__SBML_DOTDSBML_DOT__peg_._1240 or 47770__SBML_DOTDSBML_DOT__peg_._612

19. aminopeptidase (rxn12639_c), EC 3.4.13.18
   H2O + Ala-Gln <=> L-Alanine + L-Glutamine  (cytosol)
   Genes: 47770__SBML_DOTDSBML_DOT__peg_._1240 or 47770__SBML_DOTDSBML_DOT__peg_._612

20. aminopeptidase (rxn12633_c), EC 3.4.13.18
   H2O + ala-L-asp-L <=> L-Alanine + L-Aspartate  (cytosol)
   Genes: 47770__SBML_DOTDSBML_DOT__peg_._1240 or 47770__SBML_DOTDSBML_DOT__peg_._612

21. aminopeptidase (rxn12642_c), EC 3.4.13.18
   H2O + Ala-His <=> L-Alanine + L-Histidine  (cytosol)
   Genes: 47770__SBML_DOTDSBML_DOT__peg_._1240 or 47770__SBML_DOTDSBML_DOT__peg_._612

22. methionyl aminopeptidase (rxn12636_c)
   H2O + H+ + met-L-ala-L <=> L-Alanine + L-Methionine  (cytosol)
   Genes: 47770__SBML_DOTDSBML_DOT__peg_._1240 or 47770__SBML_DOTDSBML_DOT__peg_._612

23. aminopeptidase (rxn12635_c), EC 3.4.13.18
   H2O + Gly-Met <=> Glycine + L-Methionine  (cytosol)
   Genes: 47770__SBML_DOTDSBML_DOT__peg_._1240 or 47770__SBML_DOTDSBML_DOT__peg_._612

24. Gly-Leu aminopeptidase (rxn12845_c), EC 3.4.11.2
   H2O + Gly-Leu <=> Glycine + L-Leucine  (cytosol)
   Genes: 47770__SBML_DOTDSBML_DOT__peg_._1240 or 47770__SBML_DOTDSBML_DOT__peg_._612

25. Glycodeoxycholate amidohydrolase (rxn03094_c), EC 3.5.1.24
   H2O + Glycodeoxycholate <=> Glycine + Deoxycholate  (cytosol)
   Genes: 47770__SBML_DOTDSBML_DOT__peg_._19

26. methionyl aminopeptidase (rxn12645_c)
   H2O + gly-asn-L <=> Glycine + L-Asparagine  (cytosol)
   Genes: 47770__SBML_DOTDSBML_DOT__peg_._1240 or 47770__SBML_DOTDSBML_DOT__peg_._612

27. Taurodeoxycholate amidohydrolase (rxn03095_c), EC 3.5.1.24
   H2O + Taurodeoxycholate <=> Taurine + Deoxycholate  (cytosol)
   Genes: 47770__SBML_DOTDSBML_DOT__peg_._19

28. thiazole phosphate synthesis (rxn09310_c)
   ATP + L-Tyrosine + L-Cysteine + 1-deoxy-D-xylulose5-phosphate => H2O + CO2 + PPi + AMP + L-Alanine + 2 H+ + 4-Methyl-5--2-phosphoethyl-thiazole + 4-Hydroxy-benzylalcohol  (cytosol)
   Genes: 47770__SBML_DOTDSBML_DOT__peg_._124

29. O-Acylcarnitine acylhydrolase (rxn06062_c), EC 3.1.1.28
   H2O + O-Acylcarnitine <=> Carboxylic acid + H+ + Carnitine  (cytosol)
   Genes: 47770__SBML_DOTDSBML_DOT__peg_._1014

30. rxn07056 (rxn07056_c), EC 3.5.1.1, 3.5.1.12, 3.5.1.19
   H2O + Amide <=> NH3 + Carboxylic acid  (cytosol)
   Genes: 47770__SBML_DOTDSBML_DOT__peg_._2074

31. isohexadecanoyl-lipoteichoic acid synthesis (n=24), linked, unsubstituted (rxn10297_c), EC 2.7.8.12
   24 CDPglycerol + Diglucosyl-1,2 diisohexadecanoylglycerol <=> 24 CMP + 24 H+ + Isohexadecanoyllipoteichoic acid (n=24), linked, unsubstituted  (cytosol)
   Genes: 47770__SBML_DOTDSBML_DOT__peg_._23

32. isohexadecanoyl-lipoteichoic acid synthesis (n=24), unlinked, D-alanine substituted (rxn10324_c)
   24 ATP + 24 D-Alanine + Isohexadecanoyllipoteichoic acid (n=24), linked, unsubstituted => 24 PPi + 24 AMP + 48 H+ + Isohexadecanoyllipoteichoic acid (n=24), linked, D-alanine substituted  (cytosol)
   Genes: 47770__SBML_DOTDSBML_DOT__peg_._1459

33. isohexadecanoyl-lipoteichoic acid synthesis (n=24), linked, glucose substituted (rxn10306_c), EC 2.4.1.52
   24 UDP-glucose + Isohexadecanoyllipoteichoic acid (n=24), linked, unsubstituted <=> 24 UDP + Isohexadecanoyllipoteichoic acid (n=24), linked, glucose substituted  (cytosol)
   Genes: 47770__SBML_DOTDSBML_DOT__peg_._27

34. DNA replication (rxn13783_c)
   => DNA replication  (cytosol)
   Genes: (47770__SBML_DOTDSBML_DOT__peg_._1425 or 47770__SBML_DOTDSBML_DOT__peg_._1968) and (47770__SBML_DOTDSBML_DOT__peg_._1982 or 47770__SBML_DOTDSBML_DOT__peg_._774) and 47770__SBML_DOTDSBML_DOT__peg_._104 and 47770__SBML_DOTDSBML_DOT__peg_._1040 and 47770__SBML_DOTDSBML_DOT__peg_._1096 and 47770__SBML_DOTDSBML_DOT__peg_._1097 and 47770__SBML_DOTDSBML_DOT__peg_._1322 and 47770__SBML_DOTDSBML_DOT__peg_._1323 and 47770__SBML_DOTDSBML_DOT__peg_._1326 and 47770__SBML_DOTDSBML_DOT__peg_._1327 and 47770__SBML_DOTDSBML_DOT__peg_._1330 and 47770__SBML_DOTDSBML_DOT__peg_._1579 and 47770__SBML_DOTDSBML_DOT__peg_._18 and 47770__SBML_DOTDSBML_DOT__peg_._1975 and 47770__SBML_DOTDSBML_DOT__peg_._1976 and 47770__SBML_DOTDSBML_DOT__peg_._487 and 47770__SBML_DOTDSBML_DOT__peg_._495 and 47770__SBML_DOTDSBML_DOT__peg_._625 and 47770__SBML_DOTDSBML_DOT__peg_._648

35. ATP:D-ribose-5-phosphate 1-phosphotransferase (rxn00771_c), EC 2.7.1.18
   ATP + H+ + ribose-5-phosphate <=> ADP + Ribose 1,5-bisphosphate  (cytosol)
   Genes: 47770__SBML_DOTDSBML_DOT__peg_._914

36. isohexadecanoyl-phosphatidate cytidylyltransferase (rxn10225_c), EC 2.7.7.41
   CTP + 1,2-diisohexadecanoyl-sn-glycerol 3-phosphate <=> PPi + H+ + CDP-1,2-diisohexadecanoylglycerol  (cytosol)
   Genes: 47770__SBML_DOTDSBML_DOT__peg_._684

37. isohexadecanoyl-CDPdiacylglycerol:sn-glycerol-3-phosphate 3-phosphatidyltransferase (rxn10264_c), EC 2.7.8.5
   Glycerol-3-phosphate + CDP-1,2-diisohexadecanoylglycerol <=> CMP + Diisohexadecanoylphosphatidylglycerophosphate  (cytosol)
   Genes: 47770__SBML_DOTDSBML_DOT__peg_._1004

38. rxn03463 (rxn03463_c), EC 2.4.99.8
   CMP-N-acetylneuraminate + GT1a <=> CMP + H+ + GQ1  (cytosol)
   Genes: 47770__SBML_DOTDSBML_DOT__peg_._619

39. Acylneuraminyl hydrolase (rxn03465_c), EC 3.2.1.18
   Neu5Ac + GT1b <=> H2O + GQ1  (cytosol)
   Genes: 47770__SBML_DOTDSBML_DOT__peg_._2081 or 47770__SBML_DOTDSBML_DOT__peg_._821

40. Lactose galactohydrolase (rxn00816_c), EC 3.2.1.108, 3.2.1.23
   H2O + LACT <=> D-Glucose + Galactose  (cytosol)
   Genes: 47770__SBML_DOTDSBML_DOT__peg_._802 or 47770__SBML_DOTDSBML_DOT__peg_._1065 or 47770__SBML_DOTDSBML_DOT__peg_._803 or 47770__SBML_DOTDSBML_DOT__peg_._1065

41. Maltodextrin glucosidase (maltopentaose) (rxn08934_c)
   H2O + Maltopentaose <=> D-Glucose + Maltotetraose  (cytosol)
   Genes: 47770__SBML_DOTDSBML_DOT__peg_._1375

42. Maltodextrin glucosidase (maltohexaose) (rxn08935_c)
   H2O + Maltohexaose <=> D-Glucose + Maltopentaose  (cytosol)
   Genes: 47770__SBML_DOTDSBML_DOT__peg_._1375

43. Maltodextrin glucosidase (maltotetraose) (rxn08933_c)
   H2O + Maltotetraose <=> D-Glucose + Amylotriose  (cytosol)
   Genes: 47770__SBML_DOTDSBML_DOT__peg_._1375

44. D-glucose aldose-ketose-isomerase (rxn00223_c), EC 5.3.1.5
   D-Glucose <=> D-Fructose  (cytosol)
   Genes: 47770__SBML_DOTDSBML_DOT__peg_._918

45. ATP:D-fructose 6-phosphotransferase (rxn00547_c), EC 2.7.1.1, 2.7.1.4
   ATP + D-Fructose <=> ADP + H+ + D-fructose-6-phosphate  (cytosol)
   Genes: 47770__SBML_DOTDSBML_DOT__peg_._1337

46. ITP:D-fructose-6-phosphate 1-phosphotransferase (rxn00557_c), EC 2.7.1.11
   ITP + D-fructose-6-phosphate <=> H+ + IDP + D-fructose-1,6-bisphosphate  (cytosol)
   Genes: 47770__SBML_DOTDSBML_DOT__peg_._1501 or 47770__SBML_DOTDSBML_DOT__peg_._1502

47. UTP:D-fructose-6-phosphate 1-phosphotransferase (rxn00556_c), EC 2.7.1.11
   UTP + D-fructose-6-phosphate <=> UDP + H+ + D-fructose-1,6-bisphosphate  (cytosol)
   Genes: 47770__SBML_DOTDSBML_DOT__peg_._1501 or 47770__SBML_DOTDSBML_DOT__peg_._1502

48. ADP:D-fructose-6-phosphate 1-phosphotransferase (rxn04043_c), EC 2.7.1.146
   ADP + D-fructose-6-phosphate <=> AMP + 2 H+ + D-fructose-1,6-bisphosphate  (cytosol)
   Genes: 47770__SBML_DOTDSBML_DOT__peg_._1271

49. CTP:D-fructose-6-phosphate 1-phosphotransferase (rxn00554_c), EC 2.7.1.11
   CTP + D-fructose-6-phosphate <=> H+ + CDP + D-fructose-1,6-bisphosphate  (cytosol)
   Genes: 47770__SBML_DOTDSBML_DOT__peg_._1501 or 47770__SBML_DOTDSBML_DOT__peg_._1502

50. D-mannose-6-phosphate aldose-ketose-isomerase (rxn00559_c), EC 5.3.1.8
   D-mannose-6-phosphate <=> D-fructose-6-phosphate  (cytosol)
   Genes: 47770__SBML_DOTDSBML_DOT__peg_._924

51. D-glucose-6-phosphate aldose-ketose-isomerase (rxn00558_c), EC 5.3.1.9
   D-glucose-6-phosphate <=> D-fructose-6-phosphate  (cytosol)
   Genes: 47770__SBML_DOTDSBML_DOT__peg_._918

52. Maltodextrin glucosidase (maltoheptaose) (rxn08936_c)
   H2O + Maltoheptaose <=> D-Glucose + Maltohexaose  (cytosol)
   Genes: 47770__SBML_DOTDSBML_DOT__peg_._1375

53. beta-glucosidase (methyl-alpha-D-glucoside) (rxn09978_c), EC 3.2.1.21
   H2O + alpha-Methyl-D-glucoside <=> D-Glucose + Methanol  (cytosol)
   Genes: 47770__SBML_DOTDSBML_DOT__peg_._2081 or 47770__SBML_DOTDSBML_DOT__peg_._821

54. beta-glucosidase (rxn09979_c), EC 3.2.1.21
   H2O + beta-Methylglucoside <=> D-Glucose + Methanol  (cytosol)
   Genes: 47770__SBML_DOTDSBML_DOT__peg_._2081 or 47770__SBML_DOTDSBML_DOT__peg_._821

55. Gal-beta1->3GalNAc-beta1->4Gal-beta1->4Glc-beta1->1'Cer galactohydrolase (rxn03462_c), EC 3.2.1.23
   H2O + GA1 <=> Galactose + GA2  (cytosol)
   Genes: 47770__SBML_DOTDSBML_DOT__peg_._1065

56. rxn06752 (rxn06752_c), EC 3.2.1.18
   H2O + GM2 <=> Neu5Ac + GA2  (cytosol)
   Genes: 47770__SBML_DOTDSBML_DOT__peg_._2081 or 47770__SBML_DOTDSBML_DOT__peg_._821

57. rxn06394 (rxn06394_c), EC 3.2.1.18
   Neu5Ac + LacCer <=> H2O + GM3  (cytosol)
   Genes: 47770__SBML_DOTDSBML_DOT__peg_._2081 or 47770__SBML_DOTDSBML_DOT__peg_._821

58. rxn03467 (rxn03467_c), EC 3.2.1.18
   H2O + GT1b <=> Neu5Ac + GD1b  (cytosol)
   Genes: 47770__SBML_DOTDSBML_DOT__peg_._2081 or 47770__SBML_DOTDSBML_DOT__peg_._821

59. rxn06760 (rxn06760_c), EC 3.2.1.18
   Neu5Ac + GM1 <=> H2O + GD1a  (cytosol)
   Genes: 47770__SBML_DOTDSBML_DOT__peg_._2081 or 47770__SBML_DOTDSBML_DOT__peg_._821

60. rxn03185 (rxn03185_c), EC 2.4.99.8
   CMP-N-acetylneuraminate + GD1a <=> CMP + H+ + GT1b  (cytosol)
   Genes: 47770__SBML_DOTDSBML_DOT__peg_._619

61. rxn06759 (rxn06759_c), EC 2.4.99.8
   CMP-N-acetylneuraminate + GM1 <=> CMP + H+ + GD1b  (cytosol)
   Genes: 47770__SBML_DOTDSBML_DOT__peg_._619

62. ATP:nucleoside-phosphate phosphotransferase (rxn05814_c), EC 2.7.4.4
   ATP + Nucleoside phosphate <=> ADP + NDP  (cytosol)
   Genes: 47770__SBML_DOTDSBML_DOT__peg_._623

63. CDP-diacylglycerol synthetase (n-C14:1) (rxn08308_c), EC 2.7.7.41
   CTP + 1,2-ditetradec-7-enoyl-sn-glycerol 3-phosphate <=> PPi + H+ + CDP-1,2-ditetradec-7-enoylglycerol  (cytosol)
   Genes: 47770__SBML_DOTDSBML_DOT__peg_._684

64. Phosphatidylglycerol synthase (n-C14:1) (rxn09110_c), EC 2.7.8.5
   Glycerol-3-phosphate + CDP-1,2-ditetradec-7-enoylglycerol <=> CMP + Phosphatidylglycerophosphate ditetradec-7-enoyl  (cytosol)
   Genes: 47770__SBML_DOTDSBML_DOT__peg_._1004

65. Glycerophosphodiester phosphodiesterase (Glycerophosphoglycerol) (rxn08669_c), EC 3.1.4.46
   H2O + Glycerophosphoglycerol <=> H+ + Glycerol-3-phosphate + Glycerol  (cytosol)
   Genes: 47770__SBML_DOTDSBML_DOT__peg_._1128 or 47770__SBML_DOTDSBML_DOT__peg_._41 or 47770__SBML_DOTDSBML_DOT__peg_._539

66. isopentadecanoyl-CDPdiacylglycerol:sn-glycerol-3-phosphate 3-phosphatidyltransferase (rxn10262_c), EC 2.7.8.5
   Glycerol-3-phosphate + CDP-1,2-diisopentadecanoylglycerol <=> CMP + Diisopentadecanoylphosphatidylglycerophosphate  (cytosol)
   Genes: 47770__SBML_DOTDSBML_DOT__peg_._1004

67. anteisopentadecanoyl-CDPdiacylglycerol:sn-glycerol-3-phosphate 3-phosphatidyltransferase (rxn10263_c), EC 2.7.8.5
   Glycerol-3-phosphate + CDP-1,2-dianteisopentadecanoylglycerol <=> CMP + Dianteisopentadecanoylphosphatidylglycerophosphate  (cytosol)
   Genes: 47770__SBML_DOTDSBML_DOT__peg_._1004

68. Phosphatidylglycerol synthase (n-C16:0) (rxn09111_c), EC 2.7.8.5
   Glycerol-3-phosphate + CDP-1,2-dihexadecanoylglycerol <=> CMP + Phosphatidylglycerophosphate dihexadecanoyl  (cytosol)
   Genes: 47770__SBML_DOTDSBML_DOT__peg_._1004

69. Phosphatidylglycerol synthase (n-C18:1) (rxn09114_c), EC 2.7.8.5
   Glycerol-3-phosphate + CDP-1,2-dioctadec-11-enoylglycerol <=> CMP + Phosphatidylglycerophosphate dioctadec-11-enoyl  (cytosol)
   Genes: 47770__SBML_DOTDSBML_DOT__peg_._1004

70. Phosphatidylglycerol synthase (n-C18:0) (rxn09113_c), EC 2.7.8.5
   Glycerol-3-phosphate + CDP-1,2-dioctadecanoylglycerol <=> CMP + Phosphatidylglycerophosphate dioctadecanoyl  (cytosol)
   Genes: 47770__SBML_DOTDSBML_DOT__peg_._1004

71. anteisoheptadecanoyl-CDPdiacylglycerol:sn-glycerol-3-phosphate 3-phosphatidyltransferase (rxn10260_c), EC 2.7.8.5
   Glycerol-3-phosphate + CDP-1,2-dianteisoheptadecanoylglycerol <=> CMP + Dianteisoheptadecanoylphosphatidylglycerophosphate  (cytosol)
   Genes: 47770__SBML_DOTDSBML_DOT__peg_._1004

72. anteisoheptadecanoyl-Phosphatidylglycerophosphate phosphohydrolase (rxn10266_c), EC 3.1.3.27
   H2O + Dianteisoheptadecanoylphosphatidylglycerophosphate => Phosphate + H+ + Dianteisoheptadecanoylphosphatidylglycerol  (cytosol)

73. anteisoheptadecanoyl-cardiolipin synthase (rxn10338_c)
   2 Dianteisoheptadecanoylphosphatidylglycerol => Glycerol + Anteisoheptadecanoylcardiolipin (B. subtilis)  (cytosol)

74. Phosphatidylglycerol synthase (n-C14:0) (rxn09109_c), EC 2.7.8.5
   Glycerol-3-phosphate + CDP-1,2-ditetradecanoylglycerol <=> CMP + Phosphatidylglycerophosphate ditetradecanoyl  (cytosol)
   Genes: 47770__SBML_DOTDSBML_DOT__peg_._1004

75. isoheptadecanoyl-CDPdiacylglycerol:sn-glycerol-3-phosphate 3-phosphatidyltransferase (rxn10259_c), EC 2.7.8.5
   Glycerol-3-phosphate + CDP-1,2-diisoheptadecanoylglycerol <=> CMP + Diisoheptadecanoylphosphatidylglycerophosphate  (cytosol)
   Genes: 47770__SBML_DOTDSBML_DOT__peg_._1004

76. isoheptadecanoyl-Phosphatidylglycerophosphate phosphohydrolase (rxn10265_c), EC 3.1.3.27
   H2O + Diisoheptadecanoylphosphatidylglycerophosphate => Phosphate + H+ + Diisoheptadecanoylphosphatidylglycerol  (cytosol)

77. isoheptadecanoyl-cardiolipin synthase (rxn10337_c)
   2 Diisoheptadecanoylphosphatidylglycerol => Glycerol + Isoheptadecanoylcardiolipin (B. subtilis)  (cytosol)

78. isotetradecanoyl-CDPdiacylglycerol:sn-glycerol-3-phosphate 3-phosphatidyltransferase (rxn10261_c), EC 2.7.8.5
   Glycerol-3-phosphate + CDP-1,2-diisotetradecanoylglycerol <=> CMP + Diisotetradecanoylphosphatidylglycerophosphate  (cytosol)
   Genes: 47770__SBML_DOTDSBML_DOT__peg_._1004

79. Phosphatidylglycerol synthase (n-C12:0) (rxn09108_c), EC 2.7.8.5
   Glycerol-3-phosphate + CDP-1,2-didodecanoylglycerol <=> CMP + Phosphatidylglycerophosphate didodecanoyl  (cytosol)
   Genes: 47770__SBML_DOTDSBML_DOT__peg_._1004

80. Phosphatidylglycerol synthase (n-C16:1) (rxn09112_c), EC 2.7.8.5
   Glycerol-3-phosphate + CDP-1,2-dihexadec-9-enoylglycerol <=> CMP + Phosphatidylglycerophosphate dihexadec-9-enoyl  (cytosol)
   Genes: 47770__SBML_DOTDSBML_DOT__peg_._1004

81. Lysophospholipase L2 (2-acylglycerophosphotidate, n-C18:0) (rxn08822_c), EC 3.1.1.5
   2 H+ + Glycerol-3-phosphate + ocdca => H2O + 2-octadecanoyl-sn-glycerol 3-phosphate  (cytosol)

82. Phospholipase A1 (phosphatidate, n-C18:0) (periplasm) (rxn09128_c), EC 3.1.1.32
   H+ + ocdca + 2-octadecanoyl-sn-glycerol 3-phosphate => H2O + 1,2-dioctadecanoyl-sn-glycerol 3-phosphate  (cytosol)

83. CDP-diacylglycerol synthetase (n-C18:0) (rxn08311_c), EC 2.7.7.41
   CTP + 1,2-dioctadecanoyl-sn-glycerol 3-phosphate <=> PPi + H+ + CDP-1,2-dioctadecanoylglycerol  (cytosol)
   Genes: 47770__SBML_DOTDSBML_DOT__peg_._684

84. diacylglycerol kinase (n-C18:0) (rxn08299_c), EC 2.7.1.107
   ADP + 1,2-dioctadecanoyl-sn-glycerol 3-phosphate => ATP + 1,2-Diacyl-sn-glycerol dioctadecanoyl  (cytosol)

85. stearoyl-UDP-glucosyltransferase (monoglucosyl) (rxn10282_c)
   UDP-glucose + 1,2-Diacyl-sn-glycerol dioctadecanoyl => UDP + Monoglucosyl-1,2 distearoylglycerol  (cytosol)

86. stearoyl-UDP-glucosyltransferase (diglucosyl) (rxn10273_c)
   UDP-glucose + Monoglucosyl-1,2 distearoylglycerol => UDP + Diglucosyl-1,2 distearoylglycerol  (cytosol)

87. stearoyl-lipoteichoic acid synthesis (n=24), linked, unsubstituted (rxn10291_c), EC 2.7.8.12
   24 CDPglycerol + Diglucosyl-1,2 distearoylglycerol <=> 24 CMP + 24 H+ + Stearoyllipoteichoic acid (n=24), linked, unsubstituted  (cytosol)
   Genes: 47770__SBML_DOTDSBML_DOT__peg_._23

88. stearoyl-lipoteichoic acid synthesis (n=24), linked, glucose substituted (rxn10300_c), EC 2.4.1.52
   24 UDP-glucose + Stearoyllipoteichoic acid (n=24), linked, unsubstituted <=> 24 UDP + Stearoyllipoteichoic acid (n=24), linked, glucose substituted  (cytosol)
   Genes: 47770__SBML_DOTDSBML_DOT__peg_._27

89. stearoyl-lipoteichoic acid synthesis (n=24), unlinked, D-alanine substituted (rxn10318_c)
   24 ATP + 24 D-Alanine + Stearoyllipoteichoic acid (n=24), linked, unsubstituted => 24 PPi + 24 AMP + 48 H+ + Stearoyllipoteichoic acid (n=24), linked, D-alanine substituted  (cytosol)
   Genes: 47770__SBML_DOTDSBML_DOT__peg_._1459

90. stearoyl-lipoteichoic acid synthesis (n=24), linked, N-acetylglucosamine substituted (rxn10309_c), EC 2.7.8.-
   24 UDP-N-acetylglucosamine + Stearoyllipoteichoic acid (n=24), linked, unsubstituted => 24 UDP + Stearoyllipoteichoic acid (n=24), linked, N-acetyl-D-glucosamine  (cytosol)

91. anteisoheptadecanoyl-glycerol-3-phosphate O-acyltransferase (rxn10206_c), EC 2.3.1.15
   Glycerol-3-phosphate + fa12coa => CoA + 1-anteisoheptadecanoyl-sn-glycerol 3-phosphate  (cytosol)

92. anteisoheptadecanoyl-1-acylglycerol-3-phosphate O-acyltransferase (rxn10215_c), EC 2.3.1.51
   fa12coa + 1-anteisoheptadecanoyl-sn-glycerol 3-phosphate => CoA + H+ + 1,2-dianteisoheptadecanoyl-sn-glycerol 3-phosphate  (cytosol)

93. anteisoheptadecanoyl-phosphatidate cytidylyltransferase (rxn10221_c), EC 2.7.7.41
   CTP + 1,2-dianteisoheptadecanoyl-sn-glycerol 3-phosphate <=> PPi + H+ + CDP-1,2-dianteisoheptadecanoylglycerol  (cytosol)
   Genes: 47770__SBML_DOTDSBML_DOT__peg_._684

94. anteisoheptadecanoyl-CDPdiacylglycerol-serine O-phosphatidyltransferase (rxn10227_c), EC 2.7.8.8
   L-Serine + CDP-1,2-dianteisoheptadecanoylglycerol => CMP + 2 H+ + Dianteisoheptadecanoylphosphatidylserine  (cytosol)

95. anteisoheptadecanoyl-phosphatidylserine decarboxylase (rxn10233_c), EC 4.1.1.65
   2 H+ + Dianteisoheptadecanoylphosphatidylserine => CO2 + Dianteisoheptadecanoylphosphatidylethanolamine  (cytosol)

96. anteisoheptadecanoyl-Diacylglycerol kinase (rxn10254_c), EC 2.7.1.107
   ADP + 1,2-dianteisoheptadecanoyl-sn-glycerol 3-phosphate => ATP + 1,2-Dianteisoheptadecanoyl-sn-glycerol  (cytosol)

97. anteisoheptadecanoyl-UDP-glucosyltransferase (monoglucosyl) (rxn10284_c)
   UDP-glucose + 1,2-Dianteisoheptadecanoyl-sn-glycerol => UDP + Monoglucosyl-1,2 dianteisoheptadecanoylglycerol  (cytosol)

98. anteisoheptadecanoyl-UDP-glucosyltransferase (diglucosyl) (rxn10275_c)
   UDP-glucose + Monoglucosyl-1,2 dianteisoheptadecanoylglycerol => UDP + Diglucosyl-1,2 dianteisoheptadecanoylglycerol  (cytosol)

99. anteisoheptadecanoyl-lipoteichoic acid synthesis (n=24), linked, unsubstituted (rxn10293_c), EC 2.7.8.12
   24 CDPglycerol + Diglucosyl-1,2 dianteisoheptadecanoylglycerol <=> 24 CMP + 24 H+ + Anteisoheptadecanoyllipoteichoic acid (n=24), linked, unsubstituted  (cytosol)
   Genes: 47770__SBML_DOTDSBML_DOT__peg_._23

100. anteisoheptadecanoyl-lipoteichoic acid synthesis (n=24), linked, glucose substituted (rxn10302_c), EC 2.4.1.52
   24 UDP-glucose + Anteisoheptadecanoyllipoteichoic acid (n=24), linked, unsubstituted <=> 24 UDP + Anteisoheptadecanoyllipoteichoic acid (n=24), linked, glucose substituted  (cytosol)
   Genes: 47770__SBML_DOTDSBML_DOT__peg_._27

101. anteisoheptadecanoyl-lipoteichoic acid synthesis (n=24), unlinked, D-alanine substituted (rxn10320_c)
   24 ATP + 24 D-Alanine + Anteisoheptadecanoyllipoteichoic acid (n=24), linked, unsubstituted => 24 PPi + 24 AMP + 48 H+ + Anteisoheptadecanoyllipoteichoic acid (n=24), linked, D-alanine substituted  (cytosol)
   Genes: 47770__SBML_DOTDSBML_DOT__peg_._1459

102. anteisoheptadecanoyl-lipoteichoic acid synthesis (n=24), linked, N-acetylglucosamine substituted (rxn10311_c), EC 2.7.8.-
   24 UDP-N-acetylglucosamine + Anteisoheptadecanoyllipoteichoic acid (n=24), linked, unsubstituted => 24 UDP + Anteisoheptadecanoyllipoteichoic acid (n=24), linked, N-acetyl-D-glucosamine  (cytosol)

103. isoheptadecanoyl-glycerol-3-phosphate O-acyltransferase (rxn10205_c), EC 2.3.1.15
   Glycerol-3-phosphate + fa11coa => CoA + 1-isoheptadecanoyl-sn-glycerol 3-phosphate  (cytosol)

104. isoheptadecanoyl-1-acylglycerol-3-phosphate O-acyltransferase (rxn10214_c), EC 2.3.1.51
   fa11coa + 1-isoheptadecanoyl-sn-glycerol 3-phosphate => CoA + H+ + 1,2-diisoheptadecanoyl-sn-glycerol 3-phosphate  (cytosol)

105. isoheptadecanoyl-phosphatidate cytidylyltransferase (rxn10220_c), EC 2.7.7.41
   CTP + 1,2-diisoheptadecanoyl-sn-glycerol 3-phosphate <=> PPi + H+ + CDP-1,2-diisoheptadecanoylglycerol  (cytosol)
   Genes: 47770__SBML_DOTDSBML_DOT__peg_._684

106. isoheptadecanoyl-CDPdiacylglycerol-serine O-phosphatidyltransferase (rxn10226_c), EC 2.7.8.8
   L-Serine + CDP-1,2-diisoheptadecanoylglycerol => CMP + 2 H+ + Diisoheptadecanoylphosphatidylserine  (cytosol)

107. isoheptadecanoyl-phosphatidylserine decarboxylase (rxn10232_c), EC 4.1.1.65
   2 H+ + Diisoheptadecanoylphosphatidylserine => CO2 + Diisoheptadecanoylphosphatidylethanolamine  (cytosol)

108. isoheptadecanoyl-Diacylglycerol kinase (rxn10253_c), EC 2.7.1.107
   ADP + 1,2-diisoheptadecanoyl-sn-glycerol 3-phosphate => ATP + 1,2-Diisoheptadecanoyl-sn-glycerol  (cytosol)

109. isoheptadecanoyl-UDP-glucosyltransferase (monoglucosyl) (rxn10283_c)
   UDP-glucose + 1,2-Diisoheptadecanoyl-sn-glycerol => UDP + Monoglucosyl-1,2 diisoheptadecanoylglycerol  (cytosol)

110. isoheptadecanoyl-UDP-glucosyltransferase (diglucosyl) (rxn10274_c)
   UDP-glucose + Monoglucosyl-1,2 diisoheptadecanoylglycerol => UDP + Diglucosyl-1,2 diisoheptadecanoylglycerol  (cytosol)

111. isoheptadecanoyl-lipoteichoic acid synthesis (n=24), linked, unsubstituted (rxn10292_c), EC 2.7.8.12
   24 CDPglycerol + Diglucosyl-1,2 diisoheptadecanoylglycerol <=> 24 CMP + 24 H+ + Isoheptadecanoyllipoteichoic acid (n=24), linked, unsubstituted  (cytosol)
   Genes: 47770__SBML_DOTDSBML_DOT__peg_._23

112. isoheptadecanoyl-lipoteichoic acid synthesis (n=24), linked, glucose substituted (rxn10301_c), EC 2.4.1.52
   24 UDP-glucose + Isoheptadecanoyllipoteichoic acid (n=24), linked, unsubstituted <=> 24 UDP + Isoheptadecanoyllipoteichoic acid (n=24), linked, glucose substituted  (cytosol)
   Genes: 47770__SBML_DOTDSBML_DOT__peg_._27

113. isoheptadecanoyl-lipoteichoic acid synthesis (n=24), unlinked, D-alanine substituted (rxn10319_c)
   24 ATP + 24 D-Alanine + Isoheptadecanoyllipoteichoic acid (n=24), linked, unsubstituted => 24 PPi + 24 AMP + 48 H+ + Isoheptadecanoyllipoteichoic acid (n=24), linked, D-alanine substituted  (cytosol)
   Genes: 47770__SBML_DOTDSBML_DOT__peg_._1459

114. isoheptadecanoyl-lipoteichoic acid synthesis (n=24), linked, N-acetylglucosamine substituted (rxn10310_c), EC 2.7.8.-
   24 UDP-N-acetylglucosamine + Isoheptadecanoyllipoteichoic acid (n=24), linked, unsubstituted => 24 UDP + Isoheptadecanoyllipoteichoic acid (n=24), linked, N-acetyl-D-glucosamine  (cytosol)

115. NADH dehydrogenase (menaquinone-8 & 0 protons) (rxn08971_c), EC 1.6.5.3
   NADH + H+ + Menaquinone 8 => NAD + Menaquinol 8  (cytosol)
   Genes: 47770__SBML_DOTDSBML_DOT__peg_._1652

116. quinone reductase (rxn08976_c), EC 1.6.5.2, 1.6.5.3
   NADH + H+ + 2-Demethylmenaquinone 8 => NAD + 2-Demethylmenaquinol 8  (cytosol)
   Genes: 47770__SBML_DOTDSBML_DOT__peg_._1652

117. rxn02687 (rxn02687_c), EC 1.1.1.379, 1.2.1.-
   NAD + (R)-Mandelate <=> NADH + H+ + Benzoylformate  (cytosol)
   Genes: 47770__SBML_DOTDSBML_DOT__peg_._84

118. ATP:sedoheptulose 1-phosphotransferase (rxn02703_c), EC 2.7.1.3
   ATP + Volemulose <=> ADP + Sedoheptulose 1-phosphate  (cytosol)
   Genes: 47770__SBML_DOTDSBML_DOT__peg_._754

119. reduced-riboflavin:NAD+ oxidoreductase (rxn08521_c), EC 1.5.1.30, 1.5.1.41
   NADH + 2 H+ + Riboflavin <=> NAD + Reduced riboflavin  (cytosol)
   Genes: 47770__SBML_DOTDSBML_DOT__peg_._616

120. NAD kinase (dTTP) (rxn10060_c), EC 2.7.1.23
   NAD + TTP <=> NADP + H+ + dTDP  (cytosol)
   Genes: 47770__SBML_DOTDSBML_DOT__peg_._1208

121. methionyl aminopeptidase (rxn12638_c)
   H2O + gly-pro-L => Glycine + L-Proline  (cytosol)
   Genes: 47770__SBML_DOTDSBML_DOT__peg_._1240 or 47770__SBML_DOTDSBML_DOT__peg_._612

122. isotetradecanoyl-phosphatidate cytidylyltransferase (rxn10222_c), EC 2.7.7.41
   CTP + 1,2-diisotetradecanoyl-sn-glycerol 3-phosphate <=> PPi + H+ + CDP-1,2-diisotetradecanoylglycerol  (cytosol)
   Genes: 47770__SBML_DOTDSBML_DOT__peg_._684

123. lactate oxidation (rxn08792_c), EC 1.1.2.3
   L-Lactate + Ubiquinone-8 => Pyruvate + Ubiquinol-8  (cytosol)
   Genes: 47770__SBML_DOTDSBML_DOT__peg_._1444 or 47770__SBML_DOTDSBML_DOT__peg_._2027 or 47770__SBML_DOTDSBML_DOT__peg_._389

124. Biuret amidohydrolase (rxn03848_c), EC 3.5.1.84
   H2O + H+ + Biuret <=> CO2 + NH3 + Urea  (cytosol)
   Genes: 47770__SBML_DOTDSBML_DOT__peg_._113 or 47770__SBML_DOTDSBML_DOT__peg_._1529

125. Undecaprenyl-diphospho-N-acetylmuramoyl-(N-acetylglucosamine)- (rxn03406_c), EC 6.3.1.2
   ATP + NH3 + Undecaprenyl-diphospho-N-acetylmuramoyl-(N-acetylglucosamine)-L-alanyl-D-glutamyl-L-lysyl-D-alanyl-D-alanine => ADP + Phosphate + H+ + Undecaprenyl-diphospho-N-acetylmuramoyl-(N-acetylglucosamine)-L-alanyl-D-glutaminyl-L-lysyl-D-alanyl-D-alanine  (cytosol)
   Genes: 47770__SBML_DOTDSBML_DOT__peg_._1411